A KEGG organism pathway
Organism: Salmonella enterica subsp. enterica serovar 4,[5],12:i:- 08-1736 (Prokaryotes > Bacteria > Enterobacteria > Salmonella)
The steps and any description are KEGG's general ones. This genome's genes are matched to them by orthology.

## Reactions
  L-Leucine <=> 4-Methyl-2-oxopentanoate. L-Leucine + 2-Oxoglutarate <=> 4-Methyl-2-oxopentanoate + L-Glutamate (R01090, EC 2.6.1.42). Catalysed by branched-chain amino acid aminotransferase: SE451236_01380.
  Enzyme N6-(dihydrolipoyl)lysine => Enzyme N6-(lipoyl)lysine. Enzyme N6-(dihydrolipoyl)lysine + NAD+ <=> Enzyme N6-(lipoyl)lysine + NADH + H+ (R07618, EC 1.8.1.4). Catalysed by dihydrolipoyl dehydrogenase: SE451236_06790.
  3-Methylbutanoyl-CoA => 3-Methylcrotonyl-CoA. 3-Methylbutanoyl-CoA + FAD <=> 3-Methylcrotonyl-CoA + FADH2 (R04095, EC 1.3.8.7). Catalysed by acyl-CoA dehydrogenase: SE451236_10325.
  (S)-2-Methylbutanoyl-CoA => 2-Methylbut-2-enoyl-CoA. (S)-2-Methylbutanoyl-CoA + Acceptor <=> 2-Methylbut-2-enoyl-CoA + Reduced acceptor (R03172, EC 1.3.8.7). Catalysed by acyl-CoA dehydrogenase: SE451236_10325.
  2-Methylbut-2-enoyl-CoA => (2S,3S)-3-Hydroxy-2-methylbutanoyl-CoA. (2S,3S)-3-Hydroxy-2-methylbutanoyl-CoA <=> 2-Methylbut-2-enoyl-CoA + H2O (R04204, EC 4.2.1.17). Catalysed by 3-hydroxyacyl-CoA dehydrogenase / enoyl-CoA hydratase / 3-hydroxybutyryl-CoA epimerase: fadJ (SE451236_18145); 3-hydroxyacyl-CoA dehydrogenase / enoyl-CoA hydratase / 3-hydroxybutyryl-CoA epimerase / enoyl-CoA isomerase: fadB (SE451236_00985).
  (2S,3S)-3-Hydroxy-2-methylbutanoyl-CoA <=> 2-Methylacetoacetyl-CoA. (2S,3S)-3-Hydroxy-2-methylbutanoyl-CoA + NAD+ <=> 2-Methylacetoacetyl-CoA + NADH + H+ (R04203, EC 1.1.1.35). Catalysed by 3-hydroxyacyl-CoA dehydrogenase / enoyl-CoA hydratase / 3-hydroxybutyryl-CoA epimerase: fadJ; 3-hydroxyacyl-CoA dehydrogenase / enoyl-CoA hydratase / 3-hydroxybutyryl-CoA epimerase / enoyl-CoA isomerase: fadB.
  2-Methylacetoacetyl-CoA => Propanoyl-CoA + Acetyl-CoA. Propanoyl-CoA + Acetyl-CoA <=> CoA + 2-Methylacetoacetyl-CoA (R00927, EC 2.3.1.16). Catalysed by acetyl-CoA acyltransferase: fadA (SE451236_00990), fadA (SE451236_18150).
  Acetyl-CoA <=> Acetoacetyl-CoA. 2 Acetyl-CoA <=> CoA + Acetoacetyl-CoA (R00238, EC 2.3.1.16, 2.3.1.9). Catalysed by acetyl-CoA C-acetyltransferase: SE451236_21195; acetyl-CoA acyltransferase: fadA.
  2-Methylpropanoyl-CoA => 2-Methylprop-2-enoyl-CoA. 2-Methylpropanoyl-CoA + Acceptor <=> 2-Methylprop-2-enoyl-CoA + Reduced acceptor (R02661, EC 1.3.8.7). Catalysed by acyl-CoA dehydrogenase: SE451236_10325.
  2-Methylprop-2-enoyl-CoA => (S)-3-Hydroxyisobutyryl-CoA. 2-Methylprop-2-enoyl-CoA + H2O <=> (S)-3-Hydroxyisobutyryl-CoA (R04224, EC 4.2.1.17). Catalysed by 3-hydroxyacyl-CoA dehydrogenase / enoyl-CoA hydratase / 3-hydroxybutyryl-CoA epimerase: fadJ; 3-hydroxyacyl-CoA dehydrogenase / enoyl-CoA hydratase / 3-hydroxybutyryl-CoA epimerase / enoyl-CoA isomerase: fadB.
  3-Methylcrotonyl-CoA <=> 3-Hydroxyisovaleryl-CoA. 3-Hydroxyisovaleryl-CoA <=> 3-Methylcrotonyl-CoA + H2O (R04137, EC 4.2.1.17). Catalysed by 3-hydroxyacyl-CoA dehydrogenase / enoyl-CoA hydratase / 3-hydroxybutyryl-CoA epimerase: fadJ; 3-hydroxyacyl-CoA dehydrogenase / enoyl-CoA hydratase / 3-hydroxybutyryl-CoA epimerase / enoyl-CoA isomerase: fadB.
  L-Valine <=> 3-Methyl-2-oxobutanoic acid. L-Valine + 2-Oxoglutarate <=> 3-Methyl-2-oxobutanoic acid + L-Glutamate (R01214, EC 2.6.1.42). Catalysed by branched-chain amino acid aminotransferase: SE451236_01380.
  2-Methyl-3-oxopropanoate => Propanoyl-CoA. 2-Methyl-3-oxopropanoate + CoA + NAD+ <=> Propanoyl-CoA + CO2 + NADH + H+ (R00922, EC 1.2.1.27). Catalysed by malonate-semialdehyde dehydrogenase (acetylating) / methylmalonate-semialdehyde dehydrogenase: SE451236_05145.
  L-Isoleucine <=> (S)-3-Methyl-2-oxopentanoic acid. L-Isoleucine + 2-Oxoglutarate <=> (S)-3-Methyl-2-oxopentanoic acid + L-Glutamate (R02199, EC 2.6.1.42). Catalysed by branched-chain amino acid aminotransferase: SE451236_01380.
  L-3-Aminoisobutanoate <=> (S)-Methylmalonate semialdehyde. L-3-Aminoisobutanoate + 2-Oxoglutarate <=> (S)-Methylmalonate semialdehyde + L-Glutamate (R04188, EC 2.6.1.22). Catalysed by 4-aminobutyrate aminotransferase / (S)-3-amino-2-methylpropionate transaminase / 5-aminovalerate transaminase: SE451236_20055.

## Compounds on the reference map, across all species
Acetyl-CoA; Thiamin diphosphate; Succinyl-CoA; Propanoyl-CoA; L-Leucine; 3-Methyl-2-oxobutanoic acid; Acetoacetate; L-Valine; 4-Methyl-2-oxopentanoate; Acetoacetyl-CoA; 2-Methyl-3-oxopropanoate; (S)-3-Hydroxy-3-methylglutaryl-CoA; L-Isoleucine; 2-Methylpropanoyl-CoA; (S)-3-Methyl-2-oxopentanoic acid; (S)-Methylmalonyl-CoA; (R)-3-Amino-2-methylpropanoate; (R)-Methylmalonyl-CoA; Methylmalonate; 3-Methylbutanoyl-CoA; 3-Methylcrotonyl-CoA; 3-Methylglutaconyl-CoA; L-3-Aminoisobutanoate; 2-Methylacetoacetyl-CoA; 2-Methylbut-2-enoyl-CoA; 2-Methylprop-2-enoyl-CoA; (2S,3S)-3-Hydroxy-2-methylbutanoyl-CoA; Branched chain fatty acid; 3-Hydroxyisovaleryl-CoA; (S)-3-Hydroxyisobutyryl-CoA; (S)-3-Hydroxyisobutyrate; (S)-Methylmalonate semialdehyde; Enzyme N6-(lipoyl)lysine; Enzyme N6-(dihydrolipoyl)lysine; 3-Methyl-1-hydroxybutyl-ThPP; [Dihydrolipoyllysine-residue (2-methylpropanoyl)transferase] S-(3-methylbutanoyl)dihydrolipoyllysine; 2-Methyl-1-hydroxypropyl-ThPP; [Dihydrolipoyllysine-residue (2-methylpropanoyl)transferase] S-(2-methylpropanoyl)dihydrolipoyllysine; 2-Methyl-1-hydroxybutyl-ThPP; [Dihydrolipoyllysine-residue (2-methylpropanoyl)transferase] S-(2-methylbutanoyl)dihydrolipoyllysine; (S)-2-Methylbutanoyl-CoA; 3-Hydroxyisovalerate

The pathway described above: Valine, leucine and isoleucine degradation - Salmonella enterica subsp. enterica serovar 4,[5],12:i:- 08-1736
KEGG pathway seen00280
Class: Metabolism > Amino acid metabolism

## Related pathways
  Citrate cycle (TCA cycle); Pyrimidine metabolism; Valine, leucine and isoleucine biosynthesis; Propanoate metabolism; Terpenoid backbone biosynthesis
